One subsystem of Generated from BioCyc Pathway/Genome Database (bernardnguyen/RetSynth), a genome-scale metabolic model of an organism or community that the file does not name: 5 reactions and 3 genes.

1. RXN-15379, EC 1.14.13.191
   ent-sandaracopimaradiene + NADPH + H+ + oxygen => ent-sandaracopimaradien-3beta-ol + NADP+ + H2O  (CCO-CYTOSOL)
   Genes: G-18079

2. RXN-15382, EC 1.14.13.193
   ent-sandaracopimaradien-3beta-ol + NADPH + H+ + oxygen => oryzalexin D + NADP+ + H2O  (CCO-CYTOSOL)
   Genes: G-18082

3. RXN-15381, EC 1.14.13.192
   ent-sandaracopimaradien-3beta-ol + NADPH + H+ + oxygen => oryzalexin E + NADP+ + H2O  (CCO-CYTOSOL)
   Genes: G-18083

4. RXN-15394, EC 1.14.13.-
   ent-sandaracopimaradiene + NADPH + H+ + oxygen => 7beta-hydroxy-ent-sandaracopimaradiene + NADP+ + H2O  (CCO-CYTOSOL)
   Genes: (G-18083) or (G-18082)

5. 7beta-hydroxy-sandaracopimradiene hydroxylase, EC 1.14.13.-
   7beta-hydroxy-ent-sandaracopimaradiene + NADPH + oxygen + H+ => oryzalexin D + NADP+ + H2O  (CCO-CYTOSOL)
   Genes: G-18079

Genes: G-18079, G-18082, G-18083

Subsystem: oryzalexin D and E biosynthesis